filtered-Reactions.tbl (DriesClose/Validation-PaRMMoSaHN): aerobic respiration I (cytochrome c)
Organism: an organism or community that the file does not name
13 reactions and 4 genes.

- H+ + NADH + Menaquinone 7 → NAD + mql7 in the cytosol. quinone reductase (EC 7.1.1.2, 1.6.5.3), encoded by MAHDIM_00650 or MAHDIM_02340.
- H+ + NADH + Q → NAD + QH2 in the cytosol. NADH:ubiquinone oxidoreductase (EC 7.1.1.2, 1.6.5.3), encoded by MAHDIM_02340 or MAHDIM_04855 or MAHDIM_04860.
- 5 H+ [cytosol] + NADH [cytosol] + Ubiquinone-8 [cytosol] ⇌ NAD [cytosol] + 4 H+ [extracellular space] + Ubiquinol-8 [cytosol]. NADH dehydrogenase (ubiquinone-8 & 3 protons) (periplasm) (EC 7.1.1.2, 1.6.5.3), encoded by MAHDIM_02340.
- H+ + NADH + Ubiquinone-8 → NAD + Ubiquinol-8 in the cytosol. dihydronicotinamide adenine dinucleotide-coenzyme Q reductase (EC 7.1.1.2, 1.6.5.3), encoded by MAHDIM_02340.
- H+ + NADH + Ubiquinone-6 → NAD + Ubiquinol-6 in the cytosol. Complex I dehydrogenase (EC 7.1.1.2, 1.6.5.3), encoded by MAHDIM_02340.
- 5 H+ [cytosol] + NADH [cytosol] + Menaquinone 7 [cytosol] → NAD [cytosol] + 4 H+ [extracellular space] + mql7 [cytosol]. NADH dehydrogenase (menaquinone-7 & 4 protons) (EC 7.1.1.2, 1.6.5.3), encoded by MAHDIM_02340.
- 5 H+ [cytosol] + NADH [cytosol] + methylmenaquinone 7 [cytosol] ⇌ NAD [cytosol] + 4 H+ [extracellular space] + methymenaquinol 7 [cytosol]. NADH dehydrogenase (methylmenaquinone-7 & 4 protons) (EC 7.1.1.2, 1.6.5.3), encoded by MAHDIM_02340.
- H+ + NADH + Menaquinone 8 → NAD + Menaquinol 8 in the cytosol. NADH dehydrogenase (menaquinone-8 & 0 protons) (EC 7.1.1.2, 1.6.5.3), encoded by MAHDIM_02340.
- NAD [cytosol] + 3 H+ [extracellular space] + Menaquinol 8 [cytosol] → 4 H+ [cytosol] + NADH [cytosol] + Menaquinone 8 [cytosol]. NADH dehydrogenase (menaquinone-8 & 3 protons) (periplasm) (EC 7.1.1.2, 1.6.5.3), encoded by MAHDIM_02340.
- 3 H+ [cytosol] + NADH [cytosol] + Menaquinone 8 [cytosol] → NAD [cytosol] + 2 H+ [extracellular space] + Menaquinol 8 [cytosol]. NADH dehydrogenase (menaquinone-8 & 2 protons) (EC 7.1.1.2, 1.6.5.3), encoded by MAHDIM_02340.
- NAD [cytosol] + 3 H+ [extracellular space] + 2-Demethylmenaquinol 8 [cytosol] → 4 H+ [cytosol] + NADH [cytosol] + 2-Demethylmenaquinone 8 [cytosol]. NADH dehydrogenase (demethylmenaquinone-8 & 3 protons) (periplasm) (EC 7.1.1.2, 1.6.5.3), encoded by MAHDIM_02340.
- H+ + NADH + 2-Demethylmenaquinone 8 → NAD + 2-Demethylmenaquinol 8 in the cytosol. quinone reductase (EC 7.1.1.2, 1.6.5.3), encoded by MAHDIM_00650 or MAHDIM_02340.
- 3.8 H+ [cytosol] + NADH [cytosol] + 2-Demethylmenaquinone 8 [cytosol] → NAD [cytosol] + 2.8 H+ [extracellular space] + 2-Demethylmenaquinol 8 [cytosol]. NADH dehydrogenase (demethylmenaquinone-8 & 2.8 protons) (EC 7.1.1.2, 1.6.5.3), encoded by MAHDIM_02340.

Genes: MAHDIM_00650, MAHDIM_02340, MAHDIM_04855, MAHDIM_04860